One subsystem of EMBL GEMs Collinsella stercoris DSM 13279, a genome-scale metabolic model of Collinsella stercoris DSM 13279: 80 reactions and 37 genes.
The model file names no subsystems; reactions are grouped by the subsystem or pathway that their identifiers have in BiGG, VMH, KEGG or MetaCyc, so a group may be only a fragment of its pathway.

1. 1,2 diacylglycerol transport via flipping (periplasm to cytoplasm, n-C12:0)
   1,2-Diacyl-sn-glycerol (didodecanoyl, n-C12:0) [periplasm] => 1,2-Diacyl-sn-glycerol (didodecanoyl, n-C12:0) [cytosol]

2. 1,2 diacylglycerol transport via flipping (periplasm to cytoplasm, n-C14:0)
   1,2-Diacyl-sn-glycerol (ditetradecanoyl, n-C14:0) [periplasm] => 1,2-Diacyl-sn-glycerol (ditetradecanoyl, n-C14:0) [cytosol]

3. 1,2 diacylglycerol transport via flipping (periplasm to cytoplasm, n-C14:1)
   1,2-Diacyl-sn-glycerol (ditetradec-7-enoyl, n-C14:1) [periplasm] => 1,2-Diacyl-sn-glycerol (ditetradec-7-enoyl, n-C14:1) [cytosol]

4. 1,2 diacylglycerol transport via flipping (periplasm to cytoplasm, n-C16:0)
   1,2-Diacyl-sn-glycerol (dihexadecanoyl, n-C16:0) [periplasm] => 1,2-Diacyl-sn-glycerol (dihexadecanoyl, n-C16:0) [cytosol]

5. 1,2 diacylglycerol transport via flipping (periplasm to cytoplasm, n-C16:1)
   1,2-Diacyl-sn-glycerol (dihexadec-9-enoyl, n-C16:1) [periplasm] => 1,2-Diacyl-sn-glycerol (dihexadec-9-enoyl, n-C16:1) [cytosol]

6. 1,2 diacylglycerol transport via flipping (periplasm to cytoplasm, n-C18:0)
   1,2-Diacyl-sn-glycerol (dioctadecanoyl, n-C18:0) [periplasm] => 1,2-Diacyl-sn-glycerol (dioctadecanoyl, n-C18:0) [cytosol]

7. 1,2 diacylglycerol transport via flipping (periplasm to cytoplasm, n-C18:1)
   1,2-Diacyl-sn-glycerol (dioctadec-11-enoyl, n-C18:1) [periplasm] => 1,2-Diacyl-sn-glycerol (dioctadec-11-enoyl, n-C18:1) [cytosol]

8. 2-Acyl-sn-glycero-3-phosphatidate (n-C12:0) transporter via facilitated diffusion (periplasm)
   2-dodecanoyl-sn-glycerol 3-phosphate [periplasm] => 2-dodecanoyl-sn-glycerol 3-phosphate [cytosol]

9. 2-Acyl-sn-glycero-3-phosphatidate (n-C16:0) transporter via facilitated diffusion (periplasm)
   2-hexadecanoyl-sn-glycerol 3-phosphate [periplasm] => 2-hexadecanoyl-sn-glycerol 3-phosphate [cytosol]

10. 2-Acyl-sn-glycero-3-phosphatidate (n-C16:1) transporter via facilitated diffusion (periplasm)
   2-hexadec-9-enoyl-sn-glycerol 3-phosphate [periplasm] => 2-hexadec-9-enoyl-sn-glycerol 3-phosphate [cytosol]

11. 2-Acyl-sn-glycero-3-phosphatidate (n-C18:0) transporter via facilitated diffusion (periplasm)
   2-octadecanoyl-sn-glycerol 3-phosphate [periplasm] => 2-octadecanoyl-sn-glycerol 3-phosphate [cytosol]

12. 2-Acyl-sn-glycero-3-phosphoethanolamine (n-C12:0) transporter via facilitated diffusion (periplasm)
   2-Acyl-sn-glycero-3-phosphoethanolamine (n-C12:0) [periplasm] => 2-Acyl-sn-glycero-3-phosphoethanolamine (n-C12:0) [cytosol]

13. 2-Acyl-sn-glycero-3-phosphoethanolamine (n-C14:0) transporter via facilitated diffusion (periplasm)
   2-Acyl-sn-glycero-3-phosphoethanolamine (n-C14:0) [periplasm] => 2-Acyl-sn-glycero-3-phosphoethanolamine (n-C14:0) [cytosol]

14. 2-Acyl-sn-glycero-3-phosphoethanolamine (n-C14:1) transporter via facilitated diffusion (periplasm)
   2-Acyl-sn-glycero-3-phosphoethanolamine (n-C14:1) [periplasm] => 2-Acyl-sn-glycero-3-phosphoethanolamine (n-C14:1) [cytosol]

15. 2-Acyl-sn-glycero-3-phosphoethanolamine (n-C16:0) transporter via facilitated diffusion (periplasm)
   2-Acyl-sn-glycero-3-phosphoethanolamine (n-C16:0) [periplasm] => 2-Acyl-sn-glycero-3-phosphoethanolamine (n-C16:0) [cytosol]

16. 2-Acyl-sn-glycero-3-phosphoethanolamine (n-C18:0) transporter via facilitated diffusion (periplasm)
   2-Acyl-sn-glycero-3-phosphoethanolamine (n-C18:0) [periplasm] => 2-Acyl-sn-glycero-3-phosphoethanolamine (n-C18:0) [cytosol]

17. 2-Acyl-sn-glycero-3-phosphoethanolamine (n-C18:1) transporter via facilitated diffusion (periplasm)
   2-Acyl-sn-glycero-3-phosphoethanolamine (n-C18:1) [periplasm] => 2-Acyl-sn-glycero-3-phosphoethanolamine (n-C18:1) [cytosol]

18. 4 hydroxyphenylacetate transport in via proton symport periplasm
   H+ [periplasm] + 4-Hydroxyphenylacetate [periplasm] => H+ [cytosol] + 4-Hydroxyphenylacetate [cytosol]
   Genes: NQ498_RS05335

19. N-Acetyl-D-glucosamine transport via PEP:Pyr PTS  (periplasm)
   Phosphoenolpyruvate [cytosol] + N-Acetyl-D-glucosamine [periplasm] => N-Acetyl-D-glucosamine 6-phosphate [cytosol] + Pyruvate [cytosol]
   Genes: NQ498_RS01515 and NQ498_RS01510

20. Adenine transport via proton symport (reversible) (periplasm)
   Adenine [periplasm] + H+ [periplasm] <=> Adenine [cytosol] + H+ [cytosol]
   Genes: NQ498_RS08560

21. D-alanyl-D-alanine (DalaDala) transport via ABC system (periplasm)
   ATP [cytosol] + H2O [cytosol] + D-Alanyl-D-alanine [periplasm] => ADP [cytosol] + D-Alanyl-D-alanine [cytosol] + H+ [cytosol] + Phosphate [cytosol]

22. Calcium transport via ABC system (periplasm), EC 3.6.3.8
   ATP [cytosol] + H2O [cytosol] + Calcium [periplasm] => ADP [cytosol] + Calcium [cytosol] + H+ [cytosol] + Phosphate [cytosol]
   Genes: WP_006721153.1

23. Cellobiose transport via PEPPyr PTS
   Phosphoenolpyruvate [cytosol] + Cellobiose [extracellular space] => Pyruvate [cytosol] + 6pgg c [cytosol]
   Genes: (NQ498_RS02585 and ptsP and NQ498_RS09180) or (NQ498_RS05100 and NQ498_RS02585 and ptsP and NQ498_RS09180 and NQ498_RS07290) or (NQ498_RS02585 and ptsP and NQ498_RS09180 and NQ498_RS09950 and NQ498_RS07290)

24. L-cysteine uptake via ABC system (periplasm), EC 3.6.3.21
   ATP [cytosol] + H2O [cytosol] + L-Cysteine [periplasm] => ADP [cytosol] + L-Cysteine [cytosol] + H+ [cytosol] + Phosphate [cytosol]
   Genes: NQ498_RS04665 and NQ498_RS04675 and NQ498_RS04670

25. D-alanine transport in via proton symport (periplasm)
   D-Alanine [periplasm] + H+ [periplasm] => D-Alanine [cytosol] + H+ [cytosol]

26. D-arabinose transport via proton antiport (periplasm)
   H+ [periplasm] + D Arabinose [cytosol] => H+ [cytosol] + D Arabinose [periplasm]
   Genes: NQ498_RS04970 or NQ498_RS06660

27. Enterochelin transport2 via ABC system periplasm
   ATP [cytosol] + Enterochelin [cytosol] + H2O [cytosol] => ADP [cytosol] + H+ [cytosol] + Phosphate [cytosol] + Enterochelin [periplasm]
   Genes: NQ498_RS08915

28. Fructose transport via PEP:Pyr PTS (f6p generating) (periplasm)
   Phosphoenolpyruvate [cytosol] + D-Fructose [periplasm] => D-Fructose 6-phosphate [cytosol] + Pyruvate [cytosol]
   Genes: NQ498_RS01510 and NQ498_RS04105 and NQ498_RS04110 and NQ498_RS04115

29. D-galactose transport via ABC system (periplasm), EC 3.6.3.17
   ATP [cytosol] + H2O [cytosol] + D-Galactose [periplasm] => ADP [cytosol] + D-Galactose [cytosol] + H+ [cytosol] + Phosphate [cytosol]
   Genes: NQ498_RS00895 and NQ498_RS00890 and WP_040361159.1

30. D-glucose transport via ABC system (periplasm), EC 3.6.3.17
   ATP [cytosol] + H2O [cytosol] + D-Glucose [periplasm] => ADP [cytosol] + D-Glucose [cytosol] + H+ [cytosol] + Phosphate [cytosol]
   Genes: NQ498_RS00895 and NQ498_RS00890 and WP_040361159.1

31. D-glucose transport via PEP:Pyr PTS (periplasm)
   Phosphoenolpyruvate [cytosol] + D-Glucose [periplasm] => D-Glucose 6-phosphate [cytosol] + Pyruvate [cytosol]
   Genes: NQ498_RS01510 and NQ498_RS04105 and NQ498_RS04110 and NQ498_RS04115

32. Glycerol transport via channel (periplasm)
   Glycerol [cytosol] <=> Glycerol [periplasm]
   Genes: none (spontaneous)

33. H2O transport via diffusion (periplasm)
   H2O [periplasm] <=> H2O [cytosol]
   Genes: none (spontaneous)

34. L-isoleucine transport via ABC system (periplasm)
   ATP [cytosol] + H2O [cytosol] + L-Isoleucine [periplasm] => ADP [cytosol] + H+ [cytosol] + L-Isoleucine [cytosol] + Phosphate [cytosol]
   Genes: NQ498_RS00830 and NQ498_RS00820 and NQ498_RS00815 and NQ498_RS00825 and NQ498_RS00810

35. L-isoleucine reversible transport via proton symport (periplasm)
   H+ [periplasm] + L-Isoleucine [periplasm] <=> H+ [cytosol] + L-Isoleucine [cytosol]

36. Lactose transport via proton aniport (periplasm)
   Lactose [cytosol] + H+ [periplasm] => H+ [cytosol] + Lactose [periplasm]
   Genes: NQ498_RS06660

37. L-leucine transport via ABC system (periplasm)
   ATP [cytosol] + H2O [cytosol] + L-Leucine [periplasm] => ADP [cytosol] + H+ [cytosol] + L-Leucine [cytosol] + Phosphate [cytosol]
   Genes: (NQ498_RS00820 and NQ498_RS00815 and NQ498_RS00825 and NQ498_RS00810) or (NQ498_RS00830 and NQ498_RS00820 and NQ498_RS00815 and NQ498_RS00825 and NQ498_RS00810)

38. L-leucine reversible transport via proton symport (periplasm)
   H+ [periplasm] + L-Leucine [periplasm] <=> H+ [cytosol] + L-Leucine [cytosol]

39. Phosphatidate transport via ABC system (n-C12:0, periplasm)
   ATP [cytosol] + H2O [cytosol] + 1,2-didodecanoyl-sn-glycerol 3-phosphate [cytosol] => ADP [cytosol] + H+ [cytosol] + Phosphate [cytosol] + 1,2-didodecanoyl-sn-glycerol 3-phosphate [periplasm]
   Genes: NQ498_RS03830

40. Phosphatidate transport via ABC system (n-C14:0, periplasm)
   ATP [cytosol] + H2O [cytosol] + 1,2-ditetradecanoyl-sn-glycerol 3-phosphate [cytosol] => ADP [cytosol] + H+ [cytosol] + Phosphate [cytosol] + 1,2-ditetradecanoyl-sn-glycerol 3-phosphate [periplasm]
   Genes: NQ498_RS03830

41. Phosphatidate transport via ABC system (n-C14:1, periplasm)
   ATP [cytosol] + H2O [cytosol] + 1,2-ditetradec-7-enoyl-sn-glycerol 3-phosphate [cytosol] => ADP [cytosol] + H+ [cytosol] + Phosphate [cytosol] + 1,2-ditetradec-7-enoyl-sn-glycerol 3-phosphate [periplasm]
   Genes: NQ498_RS03830

42. Phosphatidate transport via ABC system (n-C16:0, periplasm)
   ATP [cytosol] + H2O [cytosol] + 1,2-dihexadecanoyl-sn-glycerol 3-phosphate [cytosol] => ADP [cytosol] + H+ [cytosol] + Phosphate [cytosol] + 1,2-dihexadecanoyl-sn-glycerol 3-phosphate [periplasm]
   Genes: NQ498_RS03830

43. Phosphatidate transport via ABC system (n-C16:1, periplasm)
   ATP [cytosol] + H2O [cytosol] + 1,2-dihexadec-9-enoyl-sn-glycerol 3-phosphate [cytosol] => ADP [cytosol] + H+ [cytosol] + Phosphate [cytosol] + 1,2-dihexadec-9-enoyl-sn-glycerol 3-phosphate [periplasm]
   Genes: NQ498_RS03830

44. Phosphatidate transport via ABC system (n-C18:0, periplasm)
   ATP [cytosol] + H2O [cytosol] + 1,2-dioctadecanoyl-sn-glycerol 3-phosphate [cytosol] => ADP [cytosol] + H+ [cytosol] + Phosphate [cytosol] + 1,2-dioctadecanoyl-sn-glycerol 3-phosphate [periplasm]
   Genes: NQ498_RS03830

45. Phosphatidate transport via ABC system (n-C18:1, periplasm)
   ATP [cytosol] + H2O [cytosol] + 1,2-dioctadec-11-enoyl-sn-glycerol 3-phosphate [cytosol] => ADP [cytosol] + H+ [cytosol] + Phosphate [cytosol] + 1,2-dioctadec-11-enoyl-sn-glycerol 3-phosphate [periplasm]
   Genes: NQ498_RS03830

46. Phosphatidylethanolamine transport via ABC system (n-C12:0, periplasm)
   ATP [cytosol] + H2O [cytosol] + Phosphatidylethanolamine (didodecanoyl, n-C12:0) [cytosol] => ADP [cytosol] + H+ [cytosol] + Phosphate [cytosol] + Phosphatidylethanolamine (didodecanoyl, n-C12:0) [periplasm]
   Genes: NQ498_RS03830 or NQ498_RS04100

47. Phosphatidylethanolamine transport via ABC system (n-C14:0, periplasm)
   ATP [cytosol] + H2O [cytosol] + Phosphatidylethanolamine (ditetradecanoyl, n-C14:0) [cytosol] => ADP [cytosol] + H+ [cytosol] + Phosphate [cytosol] + Phosphatidylethanolamine (ditetradecanoyl, n-C14:0) [periplasm]
   Genes: NQ498_RS03830

48. Phosphatidylethanolamine transport via ABC system (n-C14:1, periplasm)
   ATP [cytosol] + H2O [cytosol] + Phosphatidylethanolamine (ditetradec-7-enoyl, n-C14:1) [cytosol] => ADP [cytosol] + H+ [cytosol] + Phosphate [cytosol] + Phosphatidylethanolamine (ditetradec-7-enoyl, n-C14:1) [periplasm]
   Genes: NQ498_RS03830

49. Phosphatidylethanolamine transport via ABC system (n-C16:0, periplasm)
   ATP [cytosol] + H2O [cytosol] + Phosphatidylethanolamine (dihexadecanoyl, n-C16:0) [cytosol] => ADP [cytosol] + H+ [cytosol] + Phosphate [cytosol] + Phosphatidylethanolamine (dihexadecanoyl, n-C16:0) [periplasm]
   Genes: NQ498_RS03830 or NQ498_RS04100

50. Phosphatidylethanolamine transport via ABC system (n-C18:0, periplasm)
   ATP [cytosol] + H2O [cytosol] + Phosphatidylethanolamine (dioctadecanoyl, n-C18:0) [cytosol] => ADP [cytosol] + H+ [cytosol] + Phosphate [cytosol] + Phosphatidylethanolamine (dioctadecanoyl, n-C18:0) [periplasm]
   Genes: NQ498_RS03830 or NQ498_RS04100

51. Phosphatidylethanolamine transport via ABC system (n-C18:1, periplasm)
   ATP [cytosol] + H2O [cytosol] + Phosphatidylethanolamine (dioctadec-11-enoyl, n-C18:1) [cytosol] => ADP [cytosol] + H+ [cytosol] + Phosphate [cytosol] + Phosphatidylethanolamine (dioctadec-11-enoyl, n-C18:1) [periplasm]
   Genes: NQ498_RS03830 or NQ498_RS04100

52. Phosphatidylglycerol transport via ABC system (n-C12:0, periplasm)
   ATP [cytosol] + H2O [cytosol] + Phosphatidylglycerol (didodecanoyl, n-C12:0) [cytosol] => ADP [cytosol] + H+ [cytosol] + Phosphate [cytosol] + Phosphatidylglycerol (didodecanoyl, n-C12:0) [periplasm]
   Genes: NQ498_RS03830

53. Phosphatidylglycerol transport via ABC system (n-C14:0, periplasm)
   ATP [cytosol] + H2O [cytosol] + Phosphatidylglycerol (ditetradecanoyl, n-C14:0) [cytosol] => ADP [cytosol] + H+ [cytosol] + Phosphate [cytosol] + Phosphatidylglycerol (ditetradecanoyl, n-C14:0) [periplasm]
   Genes: NQ498_RS03830

54. Phosphatidylglycerol transport via ABC system (n-C14:1, periplasm)
   ATP [cytosol] + H2O [cytosol] + Phosphatidylglycerol (ditetradec-7-enoyl, n-C14:1) [cytosol] => ADP [cytosol] + H+ [cytosol] + Phosphate [cytosol] + Phosphatidylglycerol (ditetradec-7-enoyl, n-C14:1) [periplasm]
   Genes: NQ498_RS03830

55. Phosphatidylglycerol transport via ABC system (n-C16:0, periplasm)
   ATP [cytosol] + H2O [cytosol] + Phosphatidylglycerol (dihexadecanoyl, n-C16:0) [cytosol] => ADP [cytosol] + H+ [cytosol] + Phosphate [cytosol] + Phosphatidylglycerol (dihexadecanoyl, n-C16:0) [periplasm]
   Genes: NQ498_RS03830

56. Phosphatidylglycerol transport via ABC system (n-C16:1, periplasm)
   ATP [cytosol] + H2O [cytosol] + Phosphatidylglycerol (dihexadec-9-enoyl, n-C16:1) [cytosol] => ADP [cytosol] + H+ [cytosol] + Phosphate [cytosol] + Phosphatidylglycerol (dihexadec-9-enoyl, n-C16:1) [periplasm]
   Genes: NQ498_RS03830

57. Phosphatidylglycerol transport via ABC system (n-C18:0, periplasm)
   ATP [cytosol] + H2O [cytosol] + Phosphatidylglycerol (dioctadecanoyl, n-C18:0) [cytosol] => ADP [cytosol] + H+ [cytosol] + Phosphate [cytosol] + Phosphatidylglycerol (dioctadecanoyl, n-C18:0) [periplasm]
   Genes: NQ498_RS03830

58. Phosphatidylglycerol transport via ABC system (n-C18:1, periplasm)
   ATP [cytosol] + H2O [cytosol] + Phosphatidylglycerol (dioctadec-11-enoyl, n-C18:1) [cytosol] => ADP [cytosol] + H+ [cytosol] + Phosphate [cytosol] + Phosphatidylglycerol (dioctadec-11-enoyl, n-C18:1) [periplasm]
   Genes: NQ498_RS03830

59. Phosphatidylglycerophosphate transport via ABC system (n-C12:0, periplasm)
   ATP [cytosol] + H2O [cytosol] + Phosphatidylglycerophosphate (didodecanoyl, n-C12:0) [cytosol] => ADP [cytosol] + H+ [cytosol] + Phosphate [cytosol] + Phosphatidylglycerophosphate (didodecanoyl, n-C12:0) [periplasm]
   Genes: NQ498_RS03830 or NQ498_RS04100

60. Phosphatidylglycerophosphate transport via ABC system (n-C14:0, periplasm)
   ATP [cytosol] + H2O [cytosol] + Phosphatidylglycerophosphate (ditetradecanoyl, n-C14:0) [cytosol] => ADP [cytosol] + H+ [cytosol] + Phosphate [cytosol] + Phosphatidylglycerophosphate (ditetradecanoyl, n-C14:0) [periplasm]
   Genes: NQ498_RS03830

61. Phosphatidylglycerophosphate transport via ABC system (n-C14:1, periplasm)
   ATP [cytosol] + H2O [cytosol] + Phosphatidylglycerophosphate (ditetradec-7-enoyl, n-C14:1) [cytosol] => ADP [cytosol] + H+ [cytosol] + Phosphate [cytosol] + Phosphatidylglycerophosphate (ditetradec-7-enoyl, n-C14:1) [periplasm]
   Genes: NQ498_RS03830

62. Phosphatidylglycerophosphate transport via ABC system (n-C16:0, periplasm)
   ATP [cytosol] + H2O [cytosol] + Phosphatidylglycerophosphate (dihexadecanoyl, n-C16:0) [cytosol] => ADP [cytosol] + H+ [cytosol] + Phosphate [cytosol] + Phosphatidylglycerophosphate (dihexadecanoyl, n-C16:0) [periplasm]
   Genes: NQ498_RS03830 or NQ498_RS04100

63. Phosphatidylglycerophosphate transport via ABC system (n-C16:1, periplasm)
   ATP [cytosol] + H2O [cytosol] + Phosphatidylglycerophosphate (dihexadec-9-enoyl, n-C16:1) [cytosol] => ADP [cytosol] + H+ [cytosol] + Phosphate [cytosol] + Phosphatidylglycerophosphate (dihexadec-9-enoyl, n-C16:1) [periplasm]
   Genes: NQ498_RS03830 or NQ498_RS04100

64. Phosphatidylglycerophosphate transport via ABC system (n-C18:0, periplasm)
   ATP [cytosol] + H2O [cytosol] + Phosphatidylglycerophosphate (dioctadecanoyl, n-C18:0) [cytosol] => ADP [cytosol] + H+ [cytosol] + Phosphate [cytosol] + Phosphatidylglycerophosphate (dioctadecanoyl, n-C18:0) [periplasm]
   Genes: NQ498_RS03830 or NQ498_RS04100

65. Phosphatidylglycerophosphate transport via ABC system (n-C18:1, periplasm)
   ATP [cytosol] + H2O [cytosol] + Phosphatidylglycerophosphate (dioctadec-11-enoyl, n-C18:1) [cytosol] => ADP [cytosol] + H+ [cytosol] + Phosphate [cytosol] + Phosphatidylglycerophosphate (dioctadec-11-enoyl, n-C18:1) [periplasm]
   Genes: NQ498_RS03830 or NQ498_RS04100

66. Pyruvate transport via sodium symport
   Sodium [periplasm] + Pyruvate [periplasm] => Sodium [cytosol] + Pyruvate [cytosol]

67. D-ribose transport via ABC system (periplasm), EC 3.6.3.17
   ATP [cytosol] + H2O [cytosol] + D-Ribose [periplasm] => ADP [cytosol] + H+ [cytosol] + Phosphate [cytosol] + D-Ribose [cytosol]
   Genes: NQ498_RS05040

68. Salmochelin S4 transport via ABC system periplasm
   ATP [cytosol] + H2O [cytosol] + Salmochelin-S4 [cytosol] => ADP [cytosol] + H+ [cytosol] + Phosphate [cytosol] + Salmochelin-S4 [periplasm]
   Genes: NQ498_RS08915

69. Salicin transport via PEPPyr  periplasm
   Phosphoenolpyruvate [cytosol] + Salicin [periplasm] => Pyruvate [cytosol] + Salicin 6-phosphate [cytosol]
   Genes: (NQ498_RS05100 and NQ498_RS05105 and WP_006720418.1) or (NQ498_RS05105 and NQ498_RS07465 and NQ498_RS04080)

70. Sucrose transport via PEP:Pyr  (periplasm)
   Phosphoenolpyruvate [cytosol] + Sucrose [periplasm] => Pyruvate [cytosol] + Sucrose 6-phosphate [cytosol]
   Genes: NQ498_RS01980

71. L-threonine transport via ABC system (periplasm)
   ATP [cytosol] + H2O [cytosol] + L-Threonine [periplasm] => ADP [cytosol] + H+ [cytosol] + Phosphate [cytosol] + L-Threonine [cytosol]
   Genes: NQ498_RS00830 and NQ498_RS00820 and NQ498_RS00815 and NQ498_RS00825 and NQ498_RS00810

72. L-threonine reversible transport via proton symport (periplasm)
   H+ [periplasm] + L-Threonine [periplasm] <=> H+ [cytosol] + L-Threonine [cytosol]

73. L-valine transport via ABC system (periplasm)
   ATP [cytosol] + H2O [cytosol] + L-Valine [periplasm] => ADP [cytosol] + H+ [cytosol] + Phosphate [cytosol] + L-Valine [cytosol]
   Genes: NQ498_RS00830 and NQ498_RS00820 and NQ498_RS00815 and NQ498_RS00825 and NQ498_RS00810

74. L-valine reversible transport via proton symport (periplasm)
   H+ [periplasm] + L-Valine [periplasm] <=> H+ [cytosol] + L-Valine [cytosol]

75. L-arabinose transport via ABC system (periplasm), EC 3.6.3.17
   ATP [cytosol] + H2O [cytosol] + L-Arabinose [periplasm] => ADP [cytosol] + L-Arabinose [cytosol] + H+ [cytosol] + Phosphate [cytosol]

76. L-arabinose transport via proton antiport (periplasm)
   L-Arabinose [cytosol] + H+ [periplasm] => H+ [cytosol] + L-Arabinose [periplasm]
   Genes: NQ498_RS06660

77. Arsenate reversible transport via symport (periplasm)
   H+ [periplasm] + Arsenate [periplasm] <=> Arsenate [cytosol] + H+ [cytosol]
   Genes: WP_040361609.1

78. Arsenate transporter via sodium antiport (periplasm)
   Arsenate [cytosol] + Sodium [periplasm] => Sodium [cytosol] + Arsenate [periplasm]

79. Melibiose transport in via symport (periplasm)
   H+ [periplasm] + Melibiose [periplasm] => H+ [cytosol] + Melibiose [cytosol]

80. Melibiose transport in via antiport (periplasm)
   Melibiose [cytosol] + H+ [periplasm] => H+ [cytosol] + Melibiose [periplasm]
   Genes: NQ498_RS06660

Subsystem: Transport, Inner Membrane